Lactobacillus sp. UMNPBX13 (Tjmoutinho/Lactobacillus): genome-scale metabolic model of Lactobacillus sp. UMNPBX13
File 2042034.3.xml in the GitHub repository Tjmoutinho/Lactobacillus.

The model has 1003 reactions, 1081 metabolites and 481 genes. Metabolites by compartment: cytosol 1004, extracellular 77.
The model file names no subsystems; reactions are grouped by the subsystem or pathway that their identifiers have in BiGG, VMH, KEGG or MetaCyc, so a group may be only a fragment of its pathway.

Subsystems (reactions, genes):
- Reactions with no subsystem: 281, 208
- Transport: 81, 54
- Exchange and demand reactions: 78, 0
- Purine metabolism: 57, 43
- Pyrimidine metabolism: 48, 39
- Glycolysis / Gluconeogenesis: 19, 29
- Fatty acid biosynthesis: 18, 4
- Arginine and proline metabolism: 16, 13
- Glycine, serine and threonine metabolism: 15, 18
- Pentose phosphate pathway: 15, 20
- Galactose metabolism: 14, 12
- Porphyrin and chlorophyll metabolism: 14, 2
- Fatty acid elongation: 13, 2
- Nicotinate and nicotinamide metabolism: 12, 10
- Amino sugar and nucleotide sugar metabolism: 12, 15
- Pantothenate and CoA biosynthesis: 11, 11
- Alanine, aspartate and glutamate metabolism: 11, 13
- Folate biosynthesis: 10, 6
- Cysteine and methionine metabolism: 10, 14
- Glycerophospholipid metabolism: 9, 6
- One carbon pool by folate: 9, 7
- Terpenoid backbone biosynthesis: 9, 8
- Pyruvate metabolism: 9, 18
- Ubiquinone and other terpenoid-quinone biosynthesis: 9, 5
- Propanoate metabolism: 8, 13
- Peptidoglycan biosynthesis: 7, 5
- Starch and sucrose metabolism: 7, 6
- Streptomycin biosynthesis: 7, 9
- Pentose and glucuronate interconversions: 7, 9
- Lysine biosynthesis: 7, 4
- Thiamine metabolism: 7, 7
- Fructose and mannose metabolism: 7, 7
- Naphthalene degradation: 7, 5
- Primary bile acid biosynthesis: 6, 3
- Vitamin B6 metabolism: 6, 3
- Anthocyanin biosynthesis: 6, 1
- Valine, leucine and isoleucine degradation: 6, 2
- Glutathione metabolism: 4, 5
- Glycerolipid metabolism: 4, 6
- Ascorbate and aldarate metabolism: 4, 4
- Atrazine degradation: 4, 3
- Geraniol degradation: 4, 3
- Retinol metabolism: 4, 4
- Histidine metabolism: 4, 4
- Riboflavin metabolism: 3, 2
- Phenylalanine metabolism: 3, 3
- alpha-Linolenic acid metabolism: 3, 1
- Fatty Acid Degradation: 3, 5
- Butanoate metabolism: 3, 2
- superpathway of chorismate metabolism: 3, 1
- Drug metabolism - cytochrome P450: 3, 3
- Tryptophan metabolism: 3, 3
- D-Glutamine and D-glutamate metabolism: 3, 3
- Sphingolipid metabolism: 2, 1
- Limonene and pinene degradation: 2, 2
- Methane metabolism: 2, 3
- Citrate cycle (TCA cycle): 2, 3
- Taurine and hypotaurine metabolism: 2, 2
- Inositol phosphate metabolism: 2, 1
- Steroid biosynthesis: 2, 1
- Carbon fixation in photosynthetic organisms: 2, 2
- Ether lipid metabolism: 2, 1
- Polycyclic aromatic hydrocarbon degradation: 2, 2
- Lysine degradation: 2, 2
- Chloroalkane and chloroalkene degradation: 2, 3
- beta-Alanine metabolism: 2, 3
- D-Alanine metabolism: 2, 2
- Carotenoid biosynthesis: 2, 2
- Glycosphingolipid biosynthesis - ganglio series: 2, 2
- Zeatin biosynthesis: 2, 1
- Drug metabolism - other enzymes: 2, 2
- Biosynthesis of siderophore group nonribosomal peptides: 1, 1
- Benzoate degradation: 1, 1
- S-adenosyl-L-methionine cycle I: 1, 1
- (aminomethyl)phosphonate degradation: 1, 1
- Phosphonate and phosphinate metabolism: 1, 1
- pyruvate fermentation to opines: 1, 1
- L-proline biosynthesis II (from arginine): 1, 1
- fructan biosynthesis: 1, 2
- glycerol degradation I: 1, 1
- citrate lyase activation: 1, 1
- Clavulanic acid biosynthesis: 1, 2
- Aminobenzoate degradation: 1, 1
- acetyl-CoA fermentation to butanoate II: 1, 1
- Synthesis and degradation of ketone bodies: 1, 1
- 1,3-propanediol biosynthesis (engineered): 1, 1
- Lipoic acid metabolism: 1, 1
- succinoglycan biosynthesis: 1, 1
- Flavone and flavonol biosynthesis: 1, 1
- rubber biosynthesis: 1, 1
- Nitrogen metabolism: 1, 1
- Glyoxylate and dicarboxylate metabolism: 1, 2
- sophoraflavanone G biosynthesis: 1, 1
- heterolactic fermentation: 1, 1
- ATP biosynthesis: 1, 4
- Lipopolysaccharide biosynthesis: 1, 1
- superpathway of methylglyoxal degradation: 1, 3
- aerobic respiration I (cytochrome c): 1, 1
- dibenzothiophene desulfurization: 1, 1
- lactose degradation II: 1, 1
- Toluene degradation: 1, 1
- Cyanoamino acid metabolism: 1, 1
- Metabolism of xenobiotics by cytochrome P450: 1, 3
- vicianin bioactivation: 1, 1
- L-lysine biosynthesis V: 1, 2
- Styrene degradation: 1, 1
- C5-Branched dibasic acid metabolism: 1, 1
- Tyrosine metabolism: 1, 3
- sedoheptulose bisphosphate bypass: 1, 2
- pentose phosphate pathway (oxidative branch) I: 1, 1
- 2'-deoxymugineic acid phytosiderophore biosynthesis: 1, 1
- superpathway of pentose and pentitol degradation: 1, 1
- poly(ribitol phosphate) wall teichoic acid biosynthesis I (B. subtilis): 1, 0
- enterobacterial common antigen biosynthesis: 1, 0
- L-isoleucine degradation I: 1, 0

Biomass reaction GramPositiveBiomass auto biomass: 41.2914 ATP + 0.00793966 NAD + 0.00793966 NADP + 0.00793966 CoA + 0.00793966 FAD + 0.00793966 Pyridoxal phosphate + 0.00793966 S-Adenosyl-L-methionine + 0.261005 L-Glutamate + 0.00793966 Heme + 0.00793966 Mn2+ + 0.409331 Glycine + 0.00793966 Zn2+ + 0.267561 L-Alanine + 0.0424026 GTP + 0.323695 L-Lysine + 0.148326 L-Aspartate + 0.00793966 GSH + 0.00793966 Sulfate + 0.193398 L-Arginine + 0.0261242 CTP + 0.261005 L-Glutamine + 0.216753 L-Serine + 0.00793966 TPP + 0.00793966 Cu2+ + 0.113498 L-Methionine + 0.0282247 UTP + 0.00793966 Ca2+ + 0.0544956 L-Tryptophan + 0.176189 L-Phenylalanine + 41.257 H+ + 0.11104 L-Tyrosine + 0.056954 L-Cysteine + 0.00793966 Tetrahydrofolate + 0.00793966 Cl- + 0.34746 L-Leucine + 0.0164511 dATP + 0.00793966 Putrescine + 0.0819482 L-Histidine + 0.161028 L-Proline + 0.148326 L-Asparagine + 0.00793966 Co2+ + 0.307716 L-Valine + 0.186842 L-Threonine + 0.00793966 Calomide + 0.00793966 10-Formyltetrahydrofolate + 0.00793966 K+ + 0.00793966 Riboflavin + 0.0104254 dGTP + 0.00793966 Mg + 0.00793966 Spermidine + 0.270429 L-Isoleucine + 0.00793966 5-Methyltetrahydrofolate + 0.0104254 dCTP + 0.0164511 TTP + 0.00793966 Siroheme + 0.00180606 Bactoprenyl diphosphate + 0.00793966 Fe2+ + 0.00793966 fe3 + 0.00180606 tcam + 0.00793966 ACP + 0.00793966 2-Demethylmenaquinone 8 + 0.00793966 Menaquinone 8 + 0.00858713 phosphatidylethanolamine dioctadecanoyl + 0.00858713 Phosphatidylglycerol dioctadecanoyl + 0.00793966 Ubiquinone-8 + 0.00180606 Peptidoglycan polymer (n subunits) + 0.00180606 glycerol teichoic acid (n=45), linked, unsubstituted + 0.00180606 glycerol teichoic acid (n=45), linked, D-ala substituted + 0.00180606 glycerol teichoic acid (n=45), linked, glucose substituted + 0.00858713 Diisoheptadecanoylphosphatidylethanolamine + 0.00858713 Dianteisoheptadecanoylphosphatidylethanolamine + 0.00858713 Diisoheptadecanoylphosphatidylglycerol + 0.00858713 Dianteisoheptadecanoylphosphatidylglycerol + 0.00180606 Stearoyllipoteichoic acid (n=24), linked, unsubstituted + 0.00180606 Isoheptadecanoyllipoteichoic acid (n=24), linked, unsubstituted + 0.00180606 Anteisoheptadecanoyllipoteichoic acid (n=24), linked, unsubstituted + 0.00180606 Stearoyllipoteichoic acid (n=24), linked, glucose substituted + 0.00180606 Isoheptadecanoyllipoteichoic acid (n=24), linked, glucose substituted + 0.00180606 Anteisoheptadecanoyllipoteichoic acid (n=24), linked, glucose substituted + 0.00180606 Stearoyllipoteichoic acid (n=24), linked, N-acetyl-D-glucosamine + 0.00180606 Isoheptadecanoyllipoteichoic acid (n=24), linked, N-acetyl-D-glucosamine + 0.00180606 Anteisoheptadecanoyllipoteichoic acid (n=24), linked, N-acetyl-D-glucosamine + 0.00180606 Stearoyllipoteichoic acid (n=24), linked, D-alanine substituted + 0.00180606 Isoheptadecanoyllipoteichoic acid (n=24), linked, D-alanine substituted + 0.00180606 Anteisoheptadecanoyllipoteichoic acid (n=24), linked, D-alanine substituted + 0.00858713 Stearoylcardiolipin (B. subtilis) + 0.00858713 Isoheptadecanoylcardiolipin (B. subtilis) + 0.00858713 Anteisoheptadecanoylcardiolipin (B. subtilis) + Protein biosynthesis + DNA replication + RNA transcription => 45.354 H2O + 41.257 ADP + 41.2491 Phosphate + 0.184899 PPi + 0.00793966 Dimethylbenzimidazole + 0.00793966 Cobinamide + Biomass + 0.00793966 apo-ACP + 0.00722423 Peptidoglycan polymer (n-1 subunits)